Path2Models BMID000000140441: Reactions with no subsystem (part 3 of 3)
Organism: Chlamydophila caviae (strain GPIC)
369 reactions and 152 genes.

263. MNXR37809_i, EC 1.13.11.11, 1.13.11.52
   2 H(+) + dioxygen + L-tryptophan zwitterion <-> N-formylkynurenine  (intracellular)

264. MNXR22261_i, EC 1.4.3.19
   H(+) + 2-iminoacetate + hydrogen peroxide <-> glycine + dioxygen  (intracellular)

265. MNXR19275_i, EC 1.3.3.11
   H(+) + 6-(2-azaniumyl-2-carboxylatoethyl)-7,8-dioxo-1,2,3,4,7,8-hexahydroquinoline-2,4-dicarboxylate + 3 dioxygen <-> 4,5-dioxo-4,5-dihydro-1H-pyrrolo[2,3-f]quinoline-2,7,9-tricarboxylate + 2 H2O + 2 hydrogen peroxide  (intracellular)
   Genes: MetaCyc_GH8L_1036_MONOMER

266. MNXR62389_i, EC 2.1.1.197
   S-adenosyl-L-homocysteine + malonyl-CoA methyl ester <-> S-adenosyl-L-methionine + malonyl-CoA  (intracellular)

267. MNXR710_i, EC 2.1.1.163
   H(+) + S-adenosyl-L-homocysteine + menaquinol-8 <-> S-adenosyl-L-methionine + 2-demethylmenaquinol-8  (intracellular)
   Genes: MetaCyc_GH8L_242_MONOMER

268. MNXR38093_i, EC 2.3.1.191
   H(+) + UDP-2,3-bis(3-hydroxytetradecanoyl)-D-glucosamine(2-) + holo-[acyl-carrier protein] <-> UDP-3-O-[(3R)-3-hydroxytetradecanoyl]-D-glucosamine(1-) + an (3R)-3-hydroxymyristoyl-[acp]  (intracellular)
   Genes: MetaCyc_GH8L_497_MONOMER

269. MNXR23879_i, EC 4.2.1.59
   H2O + a trans tetradec-2-enoyl-[acp] <-> an (3R)-3-hydroxymyristoyl-[acp]  (intracellular)
   Genes: MetaCyc_GH8L_96_MONOMER

270. MNXR37887_i, EC 3.1.2.14
   H2O + a palmitoyl-[acp] <-> H(+) + palmitate + holo-[acyl-carrier protein]  (intracellular)

271. MNXR61613_i, EC 2.7.3.9
   pyruvate + 3'-phospho-L-histidine <-> a [protein]-L-histidine + phosphoenolpyruvate  (intracellular)
   Genes: MetaCyc_GH8L_344_MONOMER

272. MNXR37313_i
   beta-D-glucose 1-phosphate(2-) <-> alpha-D-glucose 1-phosphate(2-)  (intracellular)

273. MNXR63885_i, EC 2.4.1.1
   phosphate + alpha-D-glucose <-> alpha-D-glucose 1-phosphate(2-) + alpha-D-glucose  (intracellular)
   Genes: MetaCyc_GH8L_492_MONOMER

274. MNXR61972_i, EC 2.4.1.21
   ADP + alpha-D-glucose <-> ADP-D-glucose + alpha-D-glucose  (intracellular)
   Genes: MetaCyc_GH8L_854_MONOMER

275. MNXR39720_i, EC 3.2.1.20
   H2O + alpha-maltotriose <-> beta-maltose + alpha-D-glucose  (intracellular)

276. MNXR62566_i, EC 2.4.1.25
   linear maltodextrin + alpha-D-glucose <-> linear maltodextrin + beta-maltose  (intracellular)
   Genes: MetaCyc_GH8L_473_MONOMER

277. 1,4-alpha-D-Glucan:orthophosphate alpha-D-glucosyltransferase (MNXR59286_i), EC 2.4.1.1
   linear maltodextrin + phosphate <-> linear maltodextrin + alpha-D-glucose 1-phosphate(2-)  (intracellular)
   Genes: MetaCyc_GH8L_492_MONOMER

278. MNXR37560_i, EC 2.4.1.1
   a linear malto-oligosaccharide + phosphate <-> a linear malto-oligosaccharide + alpha-D-glucose 1-phosphate(2-)  (intracellular)
   Genes: MetaCyc_GH8L_492_MONOMER

279. MNXR39737_i, EC 2.4.1.1
   alpha-maltotriose + alpha-D-glucose 1-phosphate(2-) <-> alpha-maltotetraose + phosphate  (intracellular)
   Genes: MetaCyc_GH8L_492_MONOMER

280. MNXR63884_i, EC 3.2.1.33
   H2O + limit dextrin <-> alpha-maltotetraose + a debranched limit dextrin  (intracellular)
   Genes: MetaCyc_GH8L_424_MONOMER

281. MNXR19762_i, EC 3.2.1.33
   beta-D-glucose + a debranched limit dextrin <-> a limit dextrin with short branches + H2O  (intracellular)

282. MNXR63669_i, EC 2.4.1.25
   limit dextrin <-> a limit dextrin with short branches  (intracellular)
   Genes: MetaCyc_GH8L_473_MONOMER

283. MNXR37839_i, EC 2.4.1.1
   alpha-D-glucose 1-phosphate(2-) <-> a debranched limit dextrin + phosphate  (intracellular)
   Genes: MetaCyc_GH8L_492_MONOMER

284. MNXR37145_i, EC 2.4.1.1
   alpha-maltotetraose + alpha-D-glucose 1-phosphate(2-) <-> glycogen + phosphate  (intracellular)
   Genes: MetaCyc_GH8L_492_MONOMER

285. MNXR22897_i, EC 2.4.1.18
   glycogen <-> a glucosylated glycogenin  (intracellular)
   Genes: MetaCyc_GH8L_282_MONOMER

286. MNXR61970_i, EC 2.4.1.18
   alpha-D-glucose <-> glycogen  (intracellular)
   Genes: MetaCyc_GH8L_282_MONOMER

287. MNXR61973_i, EC 2.4.1.1
   limit dextrin + alpha-D-glucose 1-phosphate(2-) <-> glycogen + phosphate  (intracellular)
   Genes: MetaCyc_GH8L_492_MONOMER

288. MNXR39730_i, EC 2.4.1.25
   beta-D-glucose + alpha-maltotetraose <-> alpha-maltotriose + beta-maltose  (intracellular)
   Genes: MetaCyc_GH8L_473_MONOMER

289. MNXR39733_i
   beta-D-glucose + alpha-maltoheptaose <-> alpha-maltohexaose + beta-maltose  (intracellular)
   Genes: MetaCyc_GH8L_473_MONOMER

290. MNXR62592_i, EC 2.4.1.25
   alpha-maltotriose + glucan <-> D-glucopyranose + glucan  (intracellular)
   Genes: MetaCyc_GH8L_473_MONOMER

291. MNXR37629_i, EC 2.4.1.1
   a long-linear glucan + phosphate <-> a long-linear glucan + alpha-D-glucose 1-phosphate(2-)  (intracellular)
   Genes: MetaCyc_GH8L_492_MONOMER

292. MNXR22483_i, EC 2.4.1.25
   a long-linear glucan + alpha-D-glucose <-> a short glucan  (intracellular)
   Genes: MetaCyc_GH8L_473_MONOMER

293. MNXR63373_i, EC 2.4.1.18
   alpha-D-glucose <-> starch  (intracellular)
   Genes: MetaCyc_GH8L_282_MONOMER

294. MNXR24255_i
   beta-D-ribose <-> aldehydo-D-ribose  (intracellular)

295. MNXR5507_i, EC 3.2.2.-
   H2O + cytidine <-> aldehydo-D-ribose + cytosine  (intracellular)

296. MNXR6175_i, EC 3.2.2.3
   H2O + uridine <-> uracil + aldehydo-D-ribose  (intracellular)

297. MNXR24137_i, EC 3.2.2.27
   uracil + an AP(apurinic or apyrimidinic) site created by glycosylic bond cleavage <-> a DNA with uracil  (intracellular)
   Genes: MetaCyc_GH8L_1024_MONOMER

298. MNXR62354_i, EC 2.4.1.227
   H(+) + N-acetylmuramoyl-L-alanyl-D-glutamyl-L-lysyl-D-alanine-diphosphoundecaprenyl-N-acetylglucosamine + UDP <-> N-acetylmuramoyl-L-alanyl-γ-D-glutamyl-L-lysyl- D-alanyl-diphosphoundecaprenol + UDP-N-acetyl-alpha-D-glucosamine(2-)  (intracellular)
   Genes: MetaCyc_GH8L_897_MONOMER

299. MNXR37391_i, EC 2.7.8.13
   ditrans,octacis-undecaprenyl phosphate + UDP-N-acetylmuramoyl-L-alanyl-γ-D-glutamyl-L-lysyl-D-alanine <-> N-acetylmuramoyl-L-alanyl-γ-D-glutamyl-L-lysyl- D-alanyl-diphosphoundecaprenol + UMP(2-)  (intracellular)
   Genes: MetaCyc_GH8L_901_MONOMER

300. MNXR62269_i, EC 2.7.8.-
   UDP-N-acetylmuramoyl-L-alanyl-D-glutamyl-6-carboxy-L-lysyl-D-alanyl-D-alanine + trans,octacis-decaprenyl phosphate <-> N-acetylmuramoyl-pentapeptide-diphospho-decaprenol + UMP(2-)  (intracellular)
   Genes: MetaCyc_GH8L_901_MONOMER

301. MNXR62270_i, EC 2.4.1.227
   H(+) + N-acetylglucosamine--N-acetylmuramyl-(pentapeptide) pyrophosphoryl-decaprenol + UDP <-> N-acetylmuramoyl-pentapeptide-diphospho-decaprenol + UDP-N-acetyl-alpha-D-glucosamine(2-)  (intracellular)
   Genes: MetaCyc_GH8L_897_MONOMER

302. MNXR36198_i, EC 2.7.8.13
   UDP-N-acetylmuramoyl-L-alanyl-gamma-D-glutamyl-L-lysyl-D-alanyl-D-alanine(3-) + ditrans,octacis-undecaprenyl phosphate <-> undecaprenyldiphosphonato-N-acetylmuramoyl-L-alanyl-D-gamma-glutamyl-L-lysyl-D-alanyl-D-alanine + UMP(2-)  (intracellular)
   Genes: MetaCyc_GH8L_901_MONOMER

303. MNXR61623_i, EC 2.8.3.9
   acetoacetate + butanoyl-CoA <-> butyrate + acetoacetyl-CoA  (intracellular)

304. MNXR61873_i, EC 3.1.1.29
   H2O + N-substituted aminoacyl-tRNA <-> an N-substituted amino acid + polynucleotide  (intracellular)
   Genes: MetaCyc_GH8L_851_MONOMER

305. MNXR62063_i, EC 2.3.2.12
   a peptidyl aminoacyl tRNA + polynucleotide <-> a peptidyl tRNA + alpha-aminoacyl-tRNA  (intracellular)
   Genes: MetaCyc_GH8L_54_MONOMER

306. MNXR62606_i, EC 3.1.1.29
   H2O + Asn-tRNA(Asn) <-> 2 H(+) + L-asparagine zwitterion + tRNA(Asn)  (intracellular)
   Genes: MetaCyc_GH8L_851_MONOMER

307. MNXR57101_i, EC 2.7.6.2
   H(+) + AMP + Thiamine diphosphate <-> ATP + thiamine(1+)  (intracellular)

308. MNXR5047_i, EC 3.1.3.2
   H2O + thiamine(1+) monophosphate(2-) <-> thiamine(1+) + phosphate  (intracellular)
   Genes: MetaCyc_GH8L_538_MONOMER or MetaCyc_GH8L_539_MONOMER

309. MNXR61744_i, EC 3.4.11.18
   H2O + a protein with N-terminal methionine <-> L-methionine zwitterion + a peptide  (intracellular)
   Genes: MetaCyc_GH8L_782_MONOMER

310. MNXR61742_i, EC 3.4.11.15, 3.4.11.20, 3.4.11.21, 3.4.11.3, 3.4.11.6, 3.4.18.1, 3.4.21.-, 3.4.21.1, 3.4.21.10, 3.4.21.100, 3.4.21.102, 3.4.21.103, 3.4.21.106, 3.4.21.107, 3.4.21.108, 3.4.21.109, 3.4.21.112, 3.4.21.117, 3.4.21.118, 3.4.21.12, 3.4.21.19, 3.4.21.2, 3.4.21.20, 3.4.21.25, 3.4.21.26, 3.4.21.3, 3.4.21.34, 3.4.21.35, 3.4.21.36, 3.4.21.37, 3.4.21.39, 3.4.21.4, 3.4.21.48, 3.4.21.49, 3.4.21.50, 3.4.21.53, 3.4.21.57, 3.4.21.59, 3.4.21.61, 3.4.21.62, 3.4.21.63, 3.4.21.64, 3.4.21.65, 3.4.21.66, 3.4.21.67, 3.4.21.70, 3.4.21.71, 3.4.21.76, 3.4.21.78, 3.4.21.79, 3.4.21.80, 3.4.21.81, 3.4.21.82, 3.4.21.90, 3.4.21.91, 3.4.21.92, 3.4.21.93, 3.4.21.94, 3.4.21.96, 3.4.21.97, 3.4.21.99, 3.4.22.1, 3.4.22.10, 3.4.22.15, 3.4.22.16, 3.4.22.2, 3.4.22.25, 3.4.22.27, 3.4.22.3, 3.4.22.30, 3.4.22.31, 3.4.22.32, 3.4.22.33, 3.4.22.34, 3.4.22.35, 3.4.22.37, 3.4.22.38, 3.4.22.39, 3.4.22.41, 3.4.22.42, 3.4.22.43, 3.4.22.44, 3.4.22.46, 3.4.22.47, 3.4.22.48, 3.4.22.50, 3.4.22.51, 3.4.22.52, 3.4.22.6, 3.4.22.67, 3.4.22.7, 3.4.22.8, 3.4.23.1, 3.4.23.12, 3.4.23.16, 3.4.23.18, 3.4.23.19, 3.4.23.2, 3.4.23.20, 3.4.23.21, 3.4.23.22, 3.4.23.23, 3.4.23.24, 3.4.23.25, 3.4.23.26, 3.4.23.28, 3.4.23.29, 3.4.23.3, 3.4.23.30, 3.4.23.31, 3.4.23.32, 3.4.23.34, 3.4.23.40, 3.4.23.41, 3.4.23.42, 3.4.23.44, 3.4.23.47, 3.4.23.49, 3.4.23.5, 3.4.24.1, 3.4.24.11, 3.4.24.12, 3.4.24.15, 3.4.24.17, 3.4.24.18, 3.4.24.20, 3.4.24.21, 3.4.24.22, 3.4.24.23, 3.4.24.24, 3.4.24.25, 3.4.24.26, 3.4.24.27, 3.4.24.28, 3.4.24.29, 3.4.24.30, 3.4.24.31, 3.4.24.33, 3.4.24.34, 3.4.24.35, 3.4.24.36, 3.4.24.37, 3.4.24.38, 3.4.24.39, 3.4.24.40, 3.4.24.41, 3.4.24.42, 3.4.24.43, 3.4.24.44, 3.4.24.45, 3.4.24.46, 3.4.24.47, 3.4.24.48, 3.4.24.49, 3.4.24.50, 3.4.24.51, 3.4.24.52, 3.4.24.53, 3.4.24.54, 3.4.24.6, 3.4.24.60, 3.4.24.61, 3.4.24.62, 3.4.24.63, 3.4.24.65, 3.4.24.66, 3.4.24.67, 3.4.24.69, 3.4.24.72, 3.4.24.73, 3.4.24.74, 3.4.24.78, 3.4.24.81, 3.4.24.83, 3.4.24.85, 3.4.25.1, 5.3.4.1
   protein polypeptide chain <-> a peptide  (intracellular)
   Genes: MetaCyc_GH8L_334_MONOMER or MetaCyc_GH8L_814_MONOMER or MetaCyc_GH8L_199_MONOMER or MetaCyc_GH8L_650_MONOMER or MetaCyc_GH8L_959_MONOMER or MetaCyc_GH8L_136_MONOMER

311. MNXR61786_i, EC 3.4.21.89
   H2O + a peptide with a leader sequence <-> a leader sequence + a peptide  (intracellular)
   Genes: MetaCyc_GH8L_689_MONOMER

312. MNXR61739_i, EC 3.4.11.1, 3.4.11.14, 3.4.11.16, 3.4.11.9, 3.4.16.5, 3.4.17.1, 3.4.17.18, 3.4.17.19
   H2O + a peptide <-> an L-amino acid + a peptide  (intracellular)
   Genes: MetaCyc_GH8L_427_MONOMER

313. MNXR36926_i, EC 3.4.13.9
   L-proline + an L-amino acid <-> a dipeptide with proline at carboxy terminal + H2O  (intracellular)
   Genes: MetaCyc_GH8L_989_MONOMER

314. MNXR36924_i, EC 3.4.13.21
   an L-amino acid + L-aspartate(1-) <-> a dipetide with aspartate at N-terminal + H2O  (intracellular)
   Genes: MetaCyc_GH8L_529_MONOMER

315. MNXR61806_i, EC 3.4.24.32, 3.5.1.28
   H2O + peptidoglycan <-> N-acetylmuramate + a peptide  (intracellular)
   Genes: MetaCyc_GH8L_392_MONOMER

316. phosphate-monoester phosphohydrolase (MNXR56440_i), EC 3.1.3.1, 3.1.3.2
   a primary alcohol + phosphate <-> phosphate monoester (0) + H2O  (intracellular)
   Genes: MetaCyc_GH8L_538_MONOMER or MetaCyc_GH8L_539_MONOMER

317. MNXR19655_i, EC 3.1.22.4
   DNA combined with exogenous DNA to form a recombinational junction <-> resolution of recombinational junction formation of two intact strands  (intracellular)
   Genes: MetaCyc_GH8L_127_MONOMER or MetaCyc_GH8L_422_MONOMER

318. MNXR61653_i, EC 3.1.26.11
   H2O + a tRNA precursor <-> mature tRNA + a single-stranded oligoribonucleotide  (intracellular)
   Genes: MetaCyc_GH8L_332_MONOMER

319. MNXR63859_i, EC 3.1.11.5
   double-stranded DNA <-> a 5'-phosphooligonucleotide  (intracellular)
   Genes: MetaCyc_GH8L_8_MONOMER or MetaCyc_GH8L_9_MONOMER or MetaCyc_GH8L_1045_MONOMER

320. MNXR62226_i, EC 4.1.2.25
   glycolaldehyde + 2-amino-6-(hydroxymethyl)-7,8-dihydropteridin-4-ol <-> 7,8-dihydromonapterin  (intracellular)
   Genes: MetaCyc_GH8L_1040_MONOMER

321. MNXR24194_i, EC 5.99.1.-
   a DNA segment <-> a DNA segment in reverse orientation  (intracellular)
   Genes: MetaCyc_GH8L_676_MONOMER or MetaCyc_GH8L_1035_MONOMER

322. MNXR2316_i, EC 6.3.3.2
   (6R)-5,10-methenyltetrahydrofolate + ADP + phosphate <-> (6S)-5-formyltetrahydrofolate(2-) + ATP  (intracellular)
   Genes: MetaCyc_GH8L_1034_MONOMER

323. MNXR62026_i, EC 2.1.2.9
   (6S)-5,6,7,8-tetrahydrofolate + N-formylmethionyl-tRNA(fMet) <-> 10-formyltetrahydrofolate(2-) + L-methionyl-tRNA(fMet)  (intracellular)
   Genes: MetaCyc_GH8L_98_MONOMER

324. MNXR20028_i, EC 4.2.99.18
   a 3'-terminal unsaturated sugar + a 5'-phosphopolynucleotide <-> a DNA containing abasic site  (intracellular)
   Genes: MetaCyc_GH8L_968_MONOMER

325. MNXR24160_i, EC 2.8.1.7
   L-cysteine zwitterion + an L-cysteine desulfurase <-> L-alanine zwitterion + an [L-cysteine desulfurase]-S-sulfanyl-L-cysteine  (intracellular)
   Genes: MetaCyc_GH8L_56_MONOMER or MetaCyc_GH8L_416_MONOMER or MetaCyc_GH8L_943_MONOMER

326. MNXR49618_i
   an L-cysteine desulfurase + S-sulfanyl-[acceptor] <-> an [L-cysteine desulfurase]-S-sulfanyl-L-cysteine + a sulfur acceptor  (intracellular)
   Genes: MetaCyc_GH8L_56_MONOMER or MetaCyc_GH8L_416_MONOMER or MetaCyc_GH8L_943_MONOMER

327. MNXR22265_i
   AMP + an L-cysteine desulfurase + a thiocarboxy-adenylated-[ThiS-Protein] <-> an [L-cysteine desulfurase]-S-sulfanyl-L-cysteine + a carboxy-adenylated-[ThiS sulfur-carrier protein]  (intracellular)

328. MNXR24016_i
   a ThiI sulfur-carrier protein + AMP + a thiocarboxy-adenylated-[ThiS-Protein] <-> a [ThiI sulfur-carrier protein]-S-sulfanylcysteine + a carboxy-adenylated-[ThiS sulfur-carrier protein]  (intracellular)

329. MNXR49832_i, EC 2.8.1.7
   L-cysteine zwitterion + a [ThiI sulfur-carrier protein]-L-cysteine <-> a [ThiI sulfur-carrier protein]-S-sulfanylcysteine + L-alanine zwitterion  (intracellular)
   Genes: MetaCyc_GH8L_56_MONOMER or MetaCyc_GH8L_416_MONOMER or MetaCyc_GH8L_943_MONOMER

330. MNXR62633_i, EC 2.8.1.7
   H(+) + L-cysteine zwitterion + a sulfur acceptor <-> L-alanine zwitterion + S-sulfanyl-[acceptor]  (intracellular)
   Genes: MetaCyc_GH8L_56_MONOMER or MetaCyc_GH8L_416_MONOMER or MetaCyc_GH8L_943_MONOMER

331. MNXR19648_i, EC 3.1.21.2
   an AP(apurinic or apyrimidinic) site created by glycosylic bond cleavage <-> AP site removed from DNA  (intracellular)
   Genes: MetaCyc_GH8L_13_MONOMER

332. MNXR55552_i, EC 2.7.6.5
   H(+) + guanosine 3',5'-bis(diphosphate) + AMP <-> ATP + GDP(2-)  (intracellular)

333. MNXR63988_i, EC 1.17.4.-
   H2O + dGDP + an oxidized NrdH glutaredoxin-like protein <-> GDP(2-) + a reduced NrdH glutaredoxin-like protein  (intracellular)

334. MNXR63987_i, EC 1.17.4.-
   H2O + dADP + an oxidized NrdH glutaredoxin-like protein <-> ADP + a reduced NrdH glutaredoxin-like protein  (intracellular)

335. Adenosine 3',5'-bisphosphate 3'-phosphohydrolase (MNXR965_i), EC 3.1.3.7
   H2O + adenosine 3',5'-bisphosphate <-> AMP + phosphate  (intracellular)
   Genes: MetaCyc_GH8L_882_MONOMER

336. MNXR63873_i, EC 2.7.7.-
   single-stranded DNA <-> a short RNA Segment  (intracellular)
   Genes: MetaCyc_GH8L_861_MONOMER

337. MNXR24324_i, EC 3.1.13.1
   AMP + RNase II substrate with no poly-A tail <-> RNase II poly-A substrate mRNA  (intracellular)
   Genes: MetaCyc_GH8L_842_MONOMER

338. Carboxylic-ester hydrolase (MNXR59173_i), EC 3.1.1.1
   H(+) + fatty acid anion + a primary alcohol <-> carboxylic ester + H2O  (intracellular)
   Genes: MetaCyc_GH8L_527_MONOMER

339. MNXR22021_i, EC 3.1.1.1
   H2O + salicyl-6-hydroxy-2-cyclohexene-on-oyl <-> H(+) + salicyl alcohol + 6-hydroxy-2-cyclohexen-one-carboxylate  (intracellular)
   Genes: MetaCyc_GH8L_527_MONOMER

340. MNXR22022_i, EC 3.1.1.1
   H2O + benzyl-6-hydroxy-2-cyclohexene-on-oyl <-> H(+) + benzyl alcohol + 6-hydroxy-2-cyclohexen-one-carboxylate  (intracellular)
   Genes: MetaCyc_GH8L_527_MONOMER

341. MNXR22237_i, EC 3.1.1.1
   H2O + an all-trans-retinyl ester <-> oleate + all-trans-retinol  (intracellular)
   Genes: MetaCyc_GH8L_527_MONOMER

342. MNXR62209_i, EC 3.1.1.1
   H2O + methyl (-)-jasmonate <-> H(+) + methanol + jasmonate  (intracellular)
   Genes: MetaCyc_GH8L_527_MONOMER

343. MNXR21002_i, EC 3.1.1.1
   H(+) + methanol + indole-3-acetate <-> methyl indole-3-acetate + H2O  (intracellular)
   Genes: MetaCyc_GH8L_527_MONOMER

344. MNXR24752_i, EC 3.1.1.1
   H(+) + methanol + salicylate <-> methyl salicylate + H2O  (intracellular)
   Genes: MetaCyc_GH8L_527_MONOMER

345. MNXR61838_i, EC 5.99.1.3
   ATP + double-stranded DNA <-> a negatively supercoiled DNA + ADP + phosphate  (intracellular)
   Genes: MetaCyc_GH8L_523_MONOMER or MetaCyc_GH8L_524_MONOMER

346. MNXR20040_i, EC 5.99.1.2
   a negatively supercoiled DNA <-> a relaxed DNA  (intracellular)
   Genes: MetaCyc_GH8L_28_MONOMER or MetaCyc_GH8L_29_MONOMER or MetaCyc_GH8L_1028_MONOMER

347. MNXR24146_i
   DNA with G-A mismatch <-> DNA with removed adenine mismatch leaving an AP site  (intracellular)
   Genes: MetaCyc_GH8L_408_MONOMER

348. MNXR24228_i, EC 3.5.1.28
   GlcNAc-1,6-anhMurNAc-L-Ala-γ-D-Glu-DAP-D-Ala + H2O <-> N-acetyl-β-D-glucosamine(anhydrous)-N-acetylmuramate + L-alanyl-gamma-D-glutamyl-meso-diaminopimelate-D-alanine  (intracellular)
   Genes: MetaCyc_GH8L_392_MONOMER

349. MNXR21182_i
   4 H2O + 2 a peptidoglycan dimer (mycobacteria) <-> H(+) + a peptidoglycan with D,D cross-links (mycobacteria) + 4 D-alanine zwitterion + ω, mono-trans,octa-cis-decaprenyl diphosphate  (intracellular)

350. MNXR21372_i, EC 2.4.1.-
   H(+) + ω, mono-trans,octa-cis-decaprenyl diphosphate + a peptidoglycan dimer (mycobacteria) <-> 2 N-acetylglucosamine--N-acetylmuramyl-(pentapeptide) pyrophosphoryl-decaprenol  (intracellular)

351. MNXR21181_i
   4 H2O + 2 a peptidoglycan dimer (mycobacteria) <-> H(+) + a peptidoglycan with L,D cross-links (mycobacteria) + 4 D-alanine zwitterion + ω, mono-trans,octa-cis-decaprenyl diphosphate  (intracellular)

352. UDP-N-acetylmuramoyl-L-alanyl-D-glutamyl-6-carboxy-L-lysyl-D-alanyl-D-alanine carboxypeptidase (MNXR60968_i), EC 3.4.17.8
   D-alanine zwitterion + UDP-N-acetylmuramoyl-L-alanyl-D-glutamyl-meso-2,6-diaminoheptanedioate-D-alanine(4-) <-> UDP-N-acetylmuramoyl-L-alanyl-D-glutamyl-6-carboxy-L-lysyl-D-alanyl-D-alanine + H2O  (intracellular)
   Genes: MetaCyc_GH8L_73_MONOMER

353. MNXR62278_i, EC 3.4.16.4
   H(+) + a peptidoglycan with D,D cross-link (S. aureus) + 4 D-alanine zwitterion + Undecaprenyl diphosphate <-> 2 a peptidoglycan dimer (S. aureus) + 3 H2O  (intracellular)
   Genes: MetaCyc_GH8L_73_MONOMER

354. MNXR62348_i, EC 3.4.16.4
   a peptidoglycan dimer (meso-diaminopimelate containing) + 2 H2O <-> a peptidoglycan with D,D cross-links (meso-diaminopimelate containing) + 2 D-alanine zwitterion + Undecaprenyl diphosphate  (intracellular)
   Genes: MetaCyc_GH8L_73_MONOMER

355. MNXR62358_i, EC 3.4.16.4
   H(+) + a peptidoglycan with D,D cross-link (E. faecium) + 4 D-alanine zwitterion + Undecaprenyl diphosphate <-> 2 a peptidoglycan dimer (E. faeciums) + 3 H2O  (intracellular)
   Genes: MetaCyc_GH8L_73_MONOMER

356. MNXR19851_i, EC 3.4.16.4
   D-alanine zwitterion + a N-acetylglucosamine--N-acetylmuramyl-(tetrapeptide) pyrophosphoryl-undecaprenol <-> a lipid II + H2O  (intracellular)
   Genes: MetaCyc_GH8L_73_MONOMER

357. MNXR35070_i, EC 3.4.17.14
   D-alanine zwitterion + UDP-N-acetylmuramoyl-L-alanyl-γ-D-glutamyl-L-lysyl-D-alanine <-> UDP-N-acetylmuramoyl-L-alanyl-gamma-D-glutamyl-L-lysyl-D-alanyl-D-alanine(3-) + H2O  (intracellular)
   Genes: MetaCyc_GH8L_73_MONOMER

358. MNXR61525_i, EC 2.4.1.129
   undecaprenyldiphosphonato-N-acetyl-(N-acetylglucosaminyl)muramoyl-L-alanyl-gamma-D-glutamyl-L-lysyl-D-alanyl-D-alanine + peptidoglycan <-> peptidoglycan + Undecaprenyl diphosphate  (intracellular)

359. MNXR63920_i, EC 2.4.1.129
   H(+) + a peptidoglycan dimer (meso-diaminopimelate containing) + Undecaprenyl diphosphate <-> 2 N-acetylmuramoyl-L-alanyl-D-glutamyl-meso-2,6-diaminopimelyl-D-alanyl-D-alanine-diphosphoundecaprenyl-N-acetylglucosamine  (intracellular)
   Genes: MetaCyc_GH8L_389_MONOMER

360. MNXR63871_i
   ADP + single-stranded DNA + phosphate <-> a supercoiled duplex DNA + ATP  (intracellular)
   Genes: MetaCyc_GH8L_132_MONOMER

361. MNXR20037_i, EC 5.3.3.14
   a cis-Δ3-decenoyl-[acp] <-> a trans-Δ2-decenoyl-[acp]  (intracellular)

362. 2'-Deoxyribonucleoside diphosphate:oxidized-thioredoxin 2'-oxidoreductase (MNXR7457_i), EC 1.17.4.1
   thioredoxin + ribonucleoside diphosphate <-> thioredoxin disulfide + H2O + 2'-deoxyribonucleoside diphosphate  (intracellular)
   Genes: MetaCyc_GH8L_808_MONOMER or MetaCyc_GH8L_809_MONOMER

363. MNXR64198_i
   thioredoxin <-> thioredoxin disulfide + 2 e(-)  (intracellular)

364. ATP:protein phosphotransferase (MNXR59119_i), EC 2.7.1.13, 2.7.11.1, 2.7.11.10, 2.7.11.11, 2.7.11.12, 2.7.11.13, 2.7.11.17, 2.7.11.21, 2.7.11.22, 2.7.11.24, 2.7.11.25, 2.7.11.30, 2.7.11.8, 2.7.11.9, 2.7.12.1, 2.7.12.2
   ATP + protein polypeptide chain <-> a phosphoprotein + ADP  (intracellular)
   Genes: MetaCyc_GH8L_41_MONOMER or MetaCyc_GH8L_643_MONOMER or MetaCyc_GH8L_703_MONOMER

365. MNXR63856_i
   sn-glycerol 1-phosphate(2-) + a diacylglycerol prolipoprotein <-> a prolipoprotein + sn-glycerol 3-phosphate(2-)  (intracellular)
   Genes: MetaCyc_GH8L_488_MONOMER

366. MNXR61799_i, EC 3.4.23.36
   a prolipoprotein + H2O <-> a cleaved lipoprotein signal peptide + lipoprotein  (intracellular)
   Genes: MetaCyc_GH8L_224_MONOMER

367. RXN-13805
   hexadecanedioyl-CoA: C37H60N7O19P3S + sn-glycerol 3-phosphate(2-) <-> CoA + 1-C16:0-DCA-2-LPA: C19H35O9P  (intracellular)
   Genes: MetaCyc_GH8L_839_MONOMER or MetaCyc_GH8L_843_MONOMER

368. BIOMASS_REACTION
   glycine + L-tyrosine zwitterion + L-aspartate(1-) + L-lysinium(1+) + L-threonine zwitterion + L-isoleucine zwitterion + L-leucine zwitterion + L-valine zwitterion + L-argininium(1+) + L-asparagine zwitterion + glutamate(1-) + L-glutamine zwitterion + L-proline + L-histidine zwitterion + L-alanine zwitterion + L-serine + L-cysteine zwitterion + L-methionine zwitterion + L-phenylalanine + L-tryptophan zwitterion + AMP + GMP(3-) + CMP + UMP(2-) + dAMP + dGMP(2-) + dCMP(2-) + dTMP + glycogen + ATP -> ADP + phosphate + biomass  (biomass)

369. MNXR19827_i, EC 3.4.11.-, 3.4.11.2, 3.4.21.-
   polypeptide <-> 2 polypeptide  (intracellular)
   Genes: MetaCyc_GH8L_814_MONOMER